Listeria_monocytogenes_4b_F2365 (opencobra/cobratoolbox): Inositol phosphate metabolism
Organism: Listeria monocytogenes ATCC 19115
9 reactions and 6 genes.

reaction | equation | compartment | EC | gene rule | PMID
myo-inositol 1-phosphatase | H2O + 1D-myo-inositol 1-phosphate(2-) -> phosphate + myo-inositol | cytosol | 3.1.3.25 | 265669.14.peg.1080 | -
inositol 2 dehydrogenase | NAD+ + myo-inositol -> H+ + 2-Inosose + NADH | cytosol | 1.1.1.18 | 265669.14.peg.2178 | -
2-Inosose dehydratase | 2-Inosose -> H2O + D-2,3-Diketo 4-deoxy-epi-inositol | cytosol | 4.2.1.44 | 265669.14.peg.2181 | -
D-2,3-Diketo 4-deoxy-epi-inositol dehydratase | H2O + D-2,3-Diketo 4-deoxy-epi-inositol -> H+ + 2-deoxy-5-keto-D-gluconic acid | cytosol | 3.7.1 | 265669.14.peg.397 | -
5-deoxy-glucuronate isomerase (EC 5.3.1.-) | 5-Deoxy glucuronic acid <-> 2-deoxy-5-keto-D-gluconic acid | cytosol | - | 265669.14.peg.395 | -
2-Deoxy-5-Keto-D-gluconate kinase | 2-deoxy-5-keto-D-gluconic acid + ATP -> H+ + ADP + 6-phosphonato-5-dehydro-2-deoxy-D-gluconate(3-) | cytosol | 2.7.1.92 | 265669.14.peg.395 and 265669.14.peg.396 | -
D-2,3-Dikety 4-deoxy-epi-inisitol dehydratase | H2O + D-2,3-Diketo 4-deoxy-epi-inositol -> H+ + 5-Deoxy glucuronic acid | cytosol | - | 265669.14.peg.397 | -
myo-inositol 3-phosphatase | H2O + 1D-myo-inositol 3-phosphate(2-) -> phosphate + myo-inositol | cytosol | 3.1.3.25 | 265669.14.peg.1080 | -
myo-inositol 4-phosphatase | H2O + 1D-myo-inositol 4-phosphate(2-) -> phosphate + myo-inositol | cytosol | 3.1.3.25 | 265669.14.peg.1080 | -